Lactobacillus brevis strain G430 (Tjmoutinho/Lactobacillus): genome-scale metabolic model of Levilactobacillus brevis
File 1580.129.xml in the GitHub repository Tjmoutinho/Lactobacillus.

The model has 1022 reactions, 1101 metabolites and 534 genes. Metabolites by compartment: cytosol 1000, extracellular 101.
The model file names no subsystems; reactions are grouped by the subsystem or pathway that their identifiers have in BiGG, VMH, KEGG or MetaCyc, so a group may be only a fragment of its pathway.

Subsystems (reactions, genes):
- Reactions with no subsystem: 295, 224
- Transport: 106, 96
- Exchange and demand reactions: 102, 0
- Purine metabolism: 41, 33
- Pyrimidine metabolism: 41, 31
- Glycolysis / Gluconeogenesis: 22, 34
- Fatty acid biosynthesis: 18, 4
- Porphyrin and chlorophyll metabolism: 18, 4
- Pentose phosphate pathway: 15, 22
- Arginine and proline metabolism: 14, 15
- Fatty acid elongation: 13, 2
- Galactose metabolism: 13, 8
- Amino sugar and nucleotide sugar metabolism: 13, 11
- Alanine, aspartate and glutamate metabolism: 11, 13
- Pentose and glucuronate interconversions: 11, 19
- Pantothenate and CoA biosynthesis: 10, 5
- Glycine, serine and threonine metabolism: 10, 11
- Terpenoid backbone biosynthesis: 9, 9
- Glycerophospholipid metabolism: 9, 10
- Ubiquinone and other terpenoid-quinone biosynthesis: 9, 4
- Starch and sucrose metabolism: 8, 11
- Primary bile acid biosynthesis: 8, 5
- Riboflavin metabolism: 8, 6
- Pyruvate metabolism: 8, 10
- One carbon pool by folate: 8, 5
- Nicotinate and nicotinamide metabolism: 8, 7
- Peptidoglycan biosynthesis: 7, 4
- Thiamine metabolism: 7, 8
- Propanoate metabolism: 7, 11
- Cysteine and methionine metabolism: 6, 6
- Anthocyanin biosynthesis: 6, 1
- Glyoxylate and dicarboxylate metabolism: 6, 6
- Glutathione metabolism: 5, 6
- Vitamin B6 metabolism: 5, 2
- Glycerolipid metabolism: 5, 11
- Fructose and mannose metabolism: 5, 5
- Sphingolipid metabolism: 4, 4
- Benzoate degradation: 4, 4
- Streptomycin biosynthesis: 4, 5
- Atrazine degradation: 4, 3
- Valine, leucine and isoleucine degradation: 4, 2
- Retinol metabolism: 4, 6
- Histidine metabolism: 4, 5
- alpha-Linolenic acid metabolism: 3, 1
- beta-Alanine metabolism: 3, 5
- Taurine and hypotaurine metabolism: 3, 4
- Fatty Acid Degradation: 3, 7
- Butanoate metabolism: 3, 2
- Lysine biosynthesis: 3, 0
- Drug metabolism - cytochrome P450: 3, 5
- D-Glutamine and D-glutamate metabolism: 3, 2
- Methane metabolism: 2, 4
- Ascorbate and aldarate metabolism: 2, 2
- Inositol phosphate metabolism: 2, 1
- Phenylalanine metabolism: 2, 2
- Steroid biosynthesis: 2, 1
- Arachidonic acid metabolism: 2, 1
- Ether lipid metabolism: 2, 1
- Lysine degradation: 2, 1
- Chloroalkane and chloroalkene degradation: 2, 5
- sophoraflavanone G biosynthesis: 2, 2
- Naphthalene degradation: 2, 5
- Carbon fixation in photosynthetic organisms: 2, 3
- D-Alanine metabolism: 2, 2
- Carotenoid biosynthesis: 2, 2
- Glycosphingolipid biosynthesis - ganglio series: 2, 2
- Tyrosine metabolism: 2, 6
- Folate biosynthesis: 2, 1
- superpathway of chorismate metabolism: 2, 0
- Biosynthesis of siderophore group nonribosomal peptides: 1, 1
- S-adenosyl-L-methionine cycle I: 1, 1
- superpathway of (Kdo)2-lipid A biosynthesis: 1, 2
- (aminomethyl)phosphonate degradation: 1, 1
- Phosphonate and phosphinate metabolism: 1, 1
- 2-deoxy-D-glucose 6-phosphate degradation: 1, 2
- pyruvate fermentation to opines: 1, 1
- L-proline biosynthesis II (from arginine): 1, 3
- poly(ribitol phosphate) wall teichoic acid biosynthesis I (B. subtilis): 1, 1
- fructan biosynthesis: 1, 1
- glycerol degradation I: 1, 2
- citrate lyase activation: 1, 1
- Clavulanic acid biosynthesis: 1, 2
- acetyl-CoA fermentation to butanoate II: 1, 1
- Synthesis and degradation of ketone bodies: 1, 1
- Phenylalanine, tyrosine and tryptophan biosynthesis: 1, 1
- 1,3-propanediol biosynthesis (engineered): 1, 1
- Lipoic acid metabolism: 1, 3
- Selenocompound metabolism: 1, 2
- Flavone and flavonol biosynthesis: 1, 2
- rubber biosynthesis: 1, 1
- Nitrogen metabolism: 1, 1
- heterolactic fermentation: 1, 2
- ATP biosynthesis: 1, 5
- Citrate cycle (TCA cycle): 1, 1
- Lipopolysaccharide biosynthesis: 1, 1
- superpathway of methylglyoxal degradation: 1, 2
- aerobic respiration I (cytochrome c): 1, 1
- dibenzothiophene desulfurization: 1, 1
- lactose degradation II: 1, 1
- Geraniol degradation: 1, 1
- Toluene degradation: 1, 1
- Cyanoamino acid metabolism: 1, 1
- ophiobolin F biosynthesis: 1, 1
- Metabolism of xenobiotics by cytochrome P450: 1, 5
- Drug metabolism - other enzymes: 1, 1
- C5-Branched dibasic acid metabolism: 1, 1
- sedoheptulose bisphosphate bypass: 1, 2
- pentose phosphate pathway (oxidative branch) I: 1, 1
- Xylene degradation: 1, 1
- superpathway of pentose and pentitol degradation: 1, 1
- glycine betaine biosynthesis IV (from glycine): 1, 0
- enterobacterial common antigen biosynthesis: 1, 0
- L-isoleucine degradation I: 1, 0
- Sulfur metabolism: 1, 0
- L-leucine degradation I: 1, 0
- Valine, leucine and isoleucine biosynthesis: 1, 0

Biomass reaction GramPositiveBiomass auto biomass: 41.2914 ATP + 0.00793966 NAD + 0.00793966 NADP + 0.00793966 CoA + 0.00793966 FAD + 0.00793966 Pyridoxal phosphate + 0.00793966 S-Adenosyl-L-methionine + 0.261005 L-Glutamate + 0.00793966 Heme + 0.00793966 Mn2+ + 0.409331 Glycine + 0.00793966 Zn2+ + 0.267561 L-Alanine + 0.0424026 GTP + 0.323695 L-Lysine + 0.148326 L-Aspartate + 0.00793966 GSH + 0.00793966 Sulfate + 0.193398 L-Arginine + 0.0261242 CTP + 0.261005 L-Glutamine + 0.216753 L-Serine + 0.00793966 TPP + 0.00793966 Cu2+ + 0.113498 L-Methionine + 0.0282247 UTP + 0.00793966 Ca2+ + 0.0544956 L-Tryptophan + 0.176189 L-Phenylalanine + 41.257 H+ + 0.11104 L-Tyrosine + 0.056954 L-Cysteine + 0.00793966 Tetrahydrofolate + 0.00793966 Cl- + 0.34746 L-Leucine + 0.0146198 dATP + 0.00793966 Putrescine + 0.0819482 L-Histidine + 0.161028 L-Proline + 0.148326 L-Asparagine + 0.00793966 Co2+ + 0.307716 L-Valine + 0.186842 L-Threonine + 0.00793966 Calomide + 0.00793966 10-Formyltetrahydrofolate + 0.00793966 K+ + 0.00793966 Riboflavin + 0.0122548 dGTP + 0.00793966 Mg + 0.00793966 Spermidine + 0.270429 L-Isoleucine + 0.00793966 5-Methyltetrahydrofolate + 0.0122548 dCTP + 0.0146198 TTP + 0.00793966 Siroheme + 0.00180606 Bactoprenyl diphosphate + 0.00793966 Fe2+ + 0.00793966 fe3 + 0.00180606 tcam + 0.00793966 ACP + 0.00793966 2-Demethylmenaquinone 8 + 0.00793966 Menaquinone 8 + 0.00858713 phosphatidylethanolamine dioctadecanoyl + 0.00858713 Phosphatidylglycerol dioctadecanoyl + 0.00793966 Ubiquinone-8 + 0.00180606 Peptidoglycan polymer (n subunits) + 0.00180606 glycerol teichoic acid (n=45), linked, unsubstituted + 0.00180606 glycerol teichoic acid (n=45), linked, D-ala substituted + 0.00180606 glycerol teichoic acid (n=45), linked, glucose substituted + 0.00858713 Diisoheptadecanoylphosphatidylethanolamine + 0.00858713 Dianteisoheptadecanoylphosphatidylethanolamine + 0.00858713 Diisoheptadecanoylphosphatidylglycerol + 0.00858713 Dianteisoheptadecanoylphosphatidylglycerol + 0.00180606 Stearoyllipoteichoic acid (n=24), linked, unsubstituted + 0.00180606 Isoheptadecanoyllipoteichoic acid (n=24), linked, unsubstituted + 0.00180606 Anteisoheptadecanoyllipoteichoic acid (n=24), linked, unsubstituted + 0.00180606 Stearoyllipoteichoic acid (n=24), linked, glucose substituted + 0.00180606 Isoheptadecanoyllipoteichoic acid (n=24), linked, glucose substituted + 0.00180606 Anteisoheptadecanoyllipoteichoic acid (n=24), linked, glucose substituted + 0.00180606 Stearoyllipoteichoic acid (n=24), linked, N-acetyl-D-glucosamine + 0.00180606 Isoheptadecanoyllipoteichoic acid (n=24), linked, N-acetyl-D-glucosamine + 0.00180606 Anteisoheptadecanoyllipoteichoic acid (n=24), linked, N-acetyl-D-glucosamine + 0.00180606 Stearoyllipoteichoic acid (n=24), linked, D-alanine substituted + 0.00180606 Isoheptadecanoyllipoteichoic acid (n=24), linked, D-alanine substituted + 0.00180606 Anteisoheptadecanoyllipoteichoic acid (n=24), linked, D-alanine substituted + 0.00858713 Stearoylcardiolipin (B. subtilis) + 0.00858713 Isoheptadecanoylcardiolipin (B. subtilis) + 0.00858713 Anteisoheptadecanoylcardiolipin (B. subtilis) + Protein biosynthesis + DNA replication + RNA transcription => 45.354 H2O + 41.257 ADP + 41.2491 Phosphate + 0.184895 PPi + 0.00793966 Dimethylbenzimidazole + 0.00793966 Cobinamide + Biomass + 0.00793966 apo-ACP + 0.00722423 Peptidoglycan polymer (n-1 subunits)